AGORA2 Escherichia coli O157 H7 str EC4191: Lysine metabolism
Organism: Escherichia coli O157 H7 str EC4191
15 reactions and 11 genes.

1. 4-hydroxy-tetrahydrodipicolinate synthase
   L-Aspartate 4-semialdehyde + Pyruvate <-> 4-hydroxy-tetrahydrodipicolinate + H2O + H+  (cytosol)
   Genes: 702434.4.4624.peg

2. 4-hydroxy-tetrahydrodipicolinate reductase
   4-hydroxy-tetrahydrodipicolinate + H+ + NADH <-> H2O + NAD+ + 2,3,4,5-Tetrahydrodipicolinate  (cytosol)
   Genes: 702434.4.2428.peg

3. tetrahydrodipicolinate succinylase, EC 2.3.1.117
   H2O + Succinyl-CoA + 2,3,4,5-Tetrahydrodipicolinate -> CoA + N-Succinyl-2-L-amino-6-oxoheptanedioate  (cytosol)
   Genes: 702434.4.2292.peg

4. succinyldiaminopimelate transaminase, EC 2.6.1.17
   2-Oxoglutarate + N-Succinyl-LL-2,6-diaminoheptanedioate <-> L-glutamate + N-Succinyl-2-L-amino-6-oxoheptanedioate  (cytosol)
   Genes: 702434.4.3979_8.peg

5. 5-aminopentanoate:2-oxoglutarate aminotransferase, EC 2.6.1.48
   5-Aminopentanoate + 2-Oxoglutarate <-> L-glutamate + 5-Oxopentanoate  (cytosol)

6. glutarate-semialdehyde:NAD+ oxidoreductase, EC 1.2.1.20
   H2O + NAD+ + 5-Oxopentanoate <-> Glutarate + 2 H+ + NADH  (cytosol)

7. glutaryl-CoA synthetase, EC 6.2.1.6
   ATP + CoA + Glutarate -> ADP + glutaryl-CoA(5-) + phosphate  (cytosol)

8. N-acetyl-L,L-diaminopimelate deacetylase, EC 3.5.1.47
   H2O + N6-Acetyl-LL-2,6-diaminoheptanedioate <-> LL-2,6-Diaminoheptanedioate + Acetate  (cytosol)
   Genes: 702434.4.4478_17.peg

9. diaminopimelate epimerase, EC 5.1.1.7
   LL-2,6-Diaminoheptanedioate <-> meso-2,6-Diaminoheptanedioate  (cytosol)
   Genes: EC4191_RS0122575

10. diaminopimelate decarboxylase, EC 4.1.1.20
   meso-2,6-Diaminoheptanedioate + H+ -> CO2 + L-lysine  (cytosol)
   Genes: 702434.4.3762_21.peg

11. Lysine 2,3-aminomutase (EC 5.4.3.2)
   L-lysine <-> (3S)-3,6-Diaminohexanoate  (cytosol)
   Genes: EC4191_RS0115745

12. lysine decarboxylase, EC 4.1.1.18
   H+ + L-lysine -> 1,5-Diaminopentane + CO2  (cytosol)
   Genes: EC4191_RS0115670 or EC4191_RS0111345

13. Cadaverine aminotranferase
   1,5-Diaminopentane + 2-Oxoglutarate -> L-glutamate + H2O + H+ + Piperideine  (cytosol)

14. Piperideine dehydrogenase, EC 1.5.1
   2 H2O + NAD+ + Piperideine -> 5-Aminopentanoate + H+ + NADH  (cytosol)

15. succinyl-diaminopimelate desuccinylase, EC 3.5.1.18
   H2O + N-Succinyl-LL-2,6-diaminoheptanedioate -> LL-2,6-Diaminoheptanedioate + Succinate  (cytosol)
   Genes: 702434.4.4631.peg

Genes: 702434.4.2428.peg, 702434.4.4624.peg, 702434.4.4478_17.peg, 702434.4.3762_21.peg, EC4191_RS0122575, EC4191_RS0115745, EC4191_RS0115670, EC4191_RS0111345, 702434.4.4631.peg, 702434.4.3979_8.peg, 702434.4.2292.peg